iPfal18 (maureencarey/paradigm): Arginine and proline metabolism
Organism: Plasmodium falciparum 3D7
9 reactions and 7 genes.
The model file names no subsystems; reactions are grouped by the subsystem or pathway that their identifiers have in BiGG, VMH, KEGG or MetaCyc, so a group may be only a fragment of its pathway.

1. ornithine aminotransferase, EC 2.6.1.13
   2-Oxoglutarate + Ornithine => L-Glutamate 5-semialdehyde + L-Glutamate  (cytosol)
   Genes: OAT [PF3D7_0608800]

2. G5SADr
   L-Glutamate 5-semialdehyde <=> 1-Pyrroline-5-carboxylate + H2O + H+  (cytosol)

3. pyrroline-5-carboxylate reductase, EC 1.5.1.2
   1-Pyrroline-5-carboxylate + 2 H+ + Nicotinamide adenine dinucleotide phosphate - reduced => Nicotinamide adenine dinucleotide phosphate + L-Proline  (cytosol)
   Genes: PF3D7_1357900

4. amino-acid N-acetyltransferase, EC 2.3.1.1
   Acetyl-CoA + L-Glutamate => N-Acetyl-L-glutamate + Coenzyme A + H+  (cytosol)
   Genes: PF3D7_0109500

5. membrane alanyl aminopeptidase
   H2O + L-Prolinylglycine => Glycine + L-Proline  (cytosol)
   Genes: M1AAP [PF3D7_1311800]

6. Adenosylmethionine decarboxylase, EC 4.1.1.50
   S-Adenosyl-L-methionine + H+ => S-Adenosylmethioninamine + CO2  (cytosol)
   Genes: AdoMetDC/ODC [PF3D7_1033100]

7. spermidine synthase, EC 2.5.1.16
   S-Adenosylmethioninamine + Putrescine => 5-Methylthioadenosine + H+ + Spermidine  (cytosol)
   Genes: SPDS [PF3D7_1129000]

8. Ornithine decarboxylase, EC 4.1.1.17
   H+ + Ornithine => CO2 + Putrescine  (cytosol)
   Genes: AdoMetDC/ODC [PF3D7_1033100]

9. Carbamoyl-phosphate synthase (glutamine-hydrolysing), EC 6.3.5.5
   2 ATP C10H12N5O13P3 + L-Glutamine + H2O + Bicarbonate => 2 ADP C10H12N5O10P2 + Carbamoyl phosphate + L-Glutamate + 2 H+ + Phosphate  (cytosol)
   Genes: cpsSII [PF3D7_1308200]

Genes: OAT, PF3D7_1357900, PF3D7_0109500, M1AAP, AdoMetDC/ODC, SPDS, cpsSII